One subsystem of filtered-Reactions.tbl (DriesClose/Validation-PaRMMoSaHN), a genome-scale metabolic model of an organism or community that the file does not name: 6 reactions and 2 genes.

1. L-cystathionine cysteine-lyase (deaminating; 2-oxobutanoate-forming), EC 4.4.1.1, 4.2.1.15
   H2O + Cystathionine => NH3 + 2-Oxobutyrate + L-Cysteine  (cytosol)
   Genes: BPNJPA_09045

2. L-Cysteine hydrogen-sulfide-lyase (deaminating; pyruvate-forming), EC 4.4.1.1, 4.2.1.15
   H2O + L-Cysteine => Pyruvate + H+ + NH3 + H2S  (cytosol)
   Genes: BPNJPA_09045 or BPNJPA_14750

3. L-Cystine L-Cysteine-lyase (deaminating), EC 4.4.1.1, 4.2.1.15
   H2O + L-Cystine <=> Pyruvate + NH3 + Thiocysteine  (cytosol)
   Genes: BPNJPA_09045 or BPNJPA_14750

4. Selenomethionine methanethiol-lyase (deaminating), EC 4.4.1.11
   H2O + Selenomethionine <=> NH3 + 2-Oxobutyrate + Methaneselenol  (cytosol)
   Genes: BPNJPA_09045 or BPNJPA_14750

5. Selenocystathionine Lysteine-lyase (deaminating), EC 4.4.1.1, 4.2.1.15
   H2O + Selenocystathionine <=> NH3 + 2-Oxobutyrate + Selenocysteine  (cytosol)
   Genes: BPNJPA_09045

6. 2-Aminobut-2-enoate aminohydrolase (spontaneous), EC 4.4.1.2
   H2O + 2-Aminobut-2-enoate => NH3 + 2-Oxobutyrate  (cytosol)
   Genes: BPNJPA_09045 or BPNJPA_14750

Subsystem: L-cysteine biosynthesis III (from L-homocysteine)